L-tyrosine degradation V (Stickland reaction) in an organism or community that the file does not name
Subsystem of Mada106 (Talon-Jost/SynCom), a genome-scale metabolic model of an organism or community that the file does not name. It holds 5 reactions and 6 genes.

- 2-Oxoglutarate + L-Tryptophan <=> L-Glutamate + Indolepyruvate in the cytosol. L-Tryptophan:2-oxoglutarate aminotransferase (EC 2.6.1.1, 2.6.1.57, 2.6.1.27), encoded by gnl_DSMZ_unitig_0_quiver_consensus_525012_523801.
- 2-Oxoglutarate + 5-Hydroxy-L-tryptophan <=> L-Glutamate + 5-Hydroxyindolepyruvate in the cytosol. 5-Hydroxy-L-tryptophan:2-oxoglutarate aminotransferase (EC 2.6.1.1, 2.6.1.57, 2.6.1.27), encoded by gnl_DSMZ_unitig_0_quiver_consensus_525012_523801.
- (E)-Cinnamate + ETF-Reduced => H+ + ETF-Oxidized + Phenylpropanoate in the cytosol. 3-(aryl)acrylate reductase (EC 1.3.8.15), encoded by gnl_DSMZ_unitig_0_quiver_consensus_2143555_2142407 or gnl_DSMZ_unitig_0_quiver_consensus_2304169_2303027 or gnl_DSMZ_unitig_0_quiver_consensus_2328970_2327789 or gnl_DSMZ_unitig_0_quiver_consensus_334719_333613 or gnl_DSMZ_unitig_0_quiver_consensus_690165_691319.
- ETF-Reduced + (2E)-3-(1H-indol-3-yl)prop-2-enoate => H+ + ETF-Oxidized + 3-(1H-indol-3-yl)propanoate in the cytosol. 3-(aryl)acrylate reductase (EC 1.3.8.15), encoded by gnl_DSMZ_unitig_0_quiver_consensus_2143555_2142407 or gnl_DSMZ_unitig_0_quiver_consensus_2304169_2303027 or gnl_DSMZ_unitig_0_quiver_consensus_2328970_2327789 or gnl_DSMZ_unitig_0_quiver_consensus_334719_333613 or gnl_DSMZ_unitig_0_quiver_consensus_690165_691319.
- 4-Coumarate + ETF-Reduced => H+ + ETF-Oxidized + Phloretate in the cytosol. 3-(aryl)acrylate reductase (EC 1.3.8.15), encoded by gnl_DSMZ_unitig_0_quiver_consensus_2143555_2142407 or gnl_DSMZ_unitig_0_quiver_consensus_2304169_2303027 or gnl_DSMZ_unitig_0_quiver_consensus_2328970_2327789 or gnl_DSMZ_unitig_0_quiver_consensus_334719_333613 or gnl_DSMZ_unitig_0_quiver_consensus_690165_691319.